Reactions with no subsystem in Saccharomyces cerevisiae S288C (part 81 of 128)
Subsystem of modelSCE_Humantransferin (edkerk/pcSecYeastSpecies), a genome-scale metabolic model of Saccharomyces cerevisiae S288C. It holds 21260 reactions and 874 genes.

- 657 H2O + 657 ATP + YMR170C_subunit -> 657 H+ + 657 phosphate + 25 L-glutamate + 7 L-methionine + 46 L-alanine + 19 L-glutamine + 657 ADP + 34 L-aspartate + 39 L-glycine + 9 L-arginine + 22 L-asparagine + 35 L-serine + 6 L-cysteine + 4 L-histidine + 33 L-isoleucine + 24 L-proline + 33 L-threonine + 6 L-tryptophan + 17 L-tyrosine + 41 L-leucine + 43 L-lysine + 29 L-phenylalanine + 35 L-valine in the cytoplasm. r_YMR170C_subunit_degradation, no gene assigned.
- YMR202W_peptide -> YMR202W_translocate_1 in the cytoplasm. YMR202W signal peptide recognition, no gene assigned.
- YMR202W_translocate_1 -> YMR202W_translocate_2 in the cytoplasm. YMR202W signal peptide recognition, no gene assigned.
- 2 H2O + 2 GTP + YMR202W_translocate_2 -> H+ + 2 phosphate + 2 GDP + YMR202W_translocate_3 in the cytoplasm. Biding of YMR202W-SRPC-SRC to the translocator SEC61C SRCPC and SRC dissociation, no gene assigned.
- 2 H2O + 2 GTP + YMR202W_translocate_2 -> H+ + 2 phosphate + 2 GDP + YMR202W_translocate_3 in the cytoplasm. Biding of YMR202W-SRPC-SRC to the translocator SEC61C alternative SRCPC and SRC dissociation, no gene assigned.
- YMR205C_peptide -> YMR205C_folding in the cytoplasm. YMR205C folding into c, no gene assigned.
- YMR205C_folding -> YMR205C_misfolding in the cytoplasm. YMR205C Misfolding, no gene assigned.
- YMR205C_misfolding -> YMR205C_subunit in the cytoplasm. YMR205C Misfolding, no gene assigned.
- 1246 H2O + 1246 ATP + YMR205C_subunit -> 1246 H+ + 1246 phosphate + 60 L-glutamate + 25 L-methionine + 99 L-alanine + 27 L-glutamine + 1246 ADP + 50 L-aspartate + 70 L-glycine + 52 L-arginine + 43 L-asparagine + 77 L-serine + 11 L-cysteine + 19 L-histidine + 56 L-isoleucine + 42 L-proline + 64 L-threonine + 10 L-tryptophan + 34 L-tyrosine + 77 L-leucine + 50 L-lysine + 26 L-phenylalanine + 68 L-valine in the cytoplasm. r_YMR205C_subunit_degradation, no gene assigned.
- YMR208W_peptide -> YMR208W_folding in the cytoplasm. YMR208W folding into c, no gene assigned.
- YMR208W_folding -> YMR208W_misfolding in the cytoplasm. YMR208W Misfolding, no gene assigned.
- YMR208W_misfolding -> YMR208W_subunit in the cytoplasm. YMR208W Misfolding, no gene assigned.
- 575 H2O + 575 ATP + YMR208W_subunit -> 575 H+ + 575 phosphate + 24 L-glutamate + 8 L-methionine + 31 L-alanine + 15 L-glutamine + 575 ADP + 27 L-aspartate + 30 L-glycine + 9 L-arginine + 24 L-asparagine + 38 L-serine + 9 L-cysteine + 10 L-histidine + 30 L-isoleucine + 17 L-proline + 29 L-threonine + 3 L-tryptophan + 9 L-tyrosine + 61 L-leucine + 30 L-lysine + 21 L-phenylalanine + 19 L-valine in the cytoplasm. r_YMR208W_subunit_degradation, no gene assigned.
- YMR210W_peptide -> YMR210W_folding in the cytoplasm. YMR210W folding into c, no gene assigned.
- YMR210W_folding -> YMR210W_misfolding in the cytoplasm. YMR210W Misfolding, no gene assigned.
- YMR210W_misfolding -> YMR210W_subunit in the cytoplasm. YMR210W Misfolding, no gene assigned.
- 583 H2O + 583 ATP + YMR210W_subunit -> 583 H+ + 583 phosphate + 27 L-glutamate + 10 L-methionine + 21 L-alanine + 8 L-glutamine + 583 ADP + 27 L-aspartate + 30 L-glycine + 29 L-arginine + 28 L-asparagine + 25 L-serine + 7 L-cysteine + 12 L-histidine + 29 L-isoleucine + 28 L-proline + 28 L-threonine + 3 L-tryptophan + 25 L-tyrosine + 39 L-leucine + 30 L-lysine + 22 L-phenylalanine + 22 L-valine in the cytoplasm. r_YMR210W_subunit_degradation, no gene assigned.
- YMR217W_peptide -> YMR217W_folding in the cytoplasm. YMR217W folding into c, no gene assigned.
- YMR217W_folding -> YMR217W_misfolding in the cytoplasm. YMR217W Misfolding, no gene assigned.
- YMR217W_misfolding -> YMR217W_subunit in the cytoplasm. YMR217W Misfolding, no gene assigned.
- 682 H2O + 682 ATP + YMR217W_subunit -> 682 H+ + 682 phosphate + 38 L-glutamate + 13 L-methionine + 32 L-alanine + 16 L-glutamine + 682 ADP + 29 L-aspartate + 43 L-glycine + 20 L-arginine + 21 L-asparagine + 26 L-serine + 5 L-cysteine + 17 L-histidine + 42 L-isoleucine + 24 L-proline + 32 L-threonine + 7 L-tryptophan + 14 L-tyrosine + 46 L-leucine + 38 L-lysine + 21 L-phenylalanine + 42 L-valine in the cytoplasm. r_YMR217W_subunit_degradation, no gene assigned.
- YMR220W_peptide -> YMR220W_folding in the cytoplasm. YMR220W folding into c, no gene assigned.
- YMR220W_folding -> YMR220W_misfolding in the cytoplasm. YMR220W Misfolding, no gene assigned.
- YMR220W_misfolding -> YMR220W_subunit in the cytoplasm. YMR220W Misfolding, no gene assigned.
- 586 H2O + 586 ATP + YMR220W_subunit -> 586 H+ + 586 phosphate + 25 L-glutamate + 7 L-methionine + 33 L-alanine + 15 L-glutamine + 586 ADP + 36 L-aspartate + 30 L-glycine + 22 L-arginine + 17 L-asparagine + 38 L-serine + 6 L-cysteine + 15 L-histidine + 25 L-isoleucine + 17 L-proline + 23 L-threonine + 6 L-tryptophan + 17 L-tyrosine + 38 L-leucine + 31 L-lysine + 19 L-phenylalanine + 32 L-valine in the cytoplasm. r_YMR220W_subunit_degradation, no gene assigned.
- YMR246W_peptide -> YMR246W_folding in the cytoplasm. YMR246W folding into c, no gene assigned.
- YMR246W_folding -> YMR246W_misfolding in the cytoplasm. YMR246W Misfolding, no gene assigned.
- YMR246W_misfolding -> YMR246W_subunit in the cytoplasm. YMR246W Misfolding, no gene assigned.
- 902 H2O + 902 ATP + YMR246W_subunit -> 902 H+ + 902 phosphate + 53 L-glutamate + 15 L-methionine + 47 L-alanine + 14 L-glutamine + 902 ADP + 35 L-aspartate + 57 L-glycine + 23 L-arginine + 32 L-asparagine + 30 L-serine + 12 L-cysteine + 14 L-histidine + 59 L-isoleucine + 32 L-proline + 44 L-threonine + 11 L-tryptophan + 25 L-tyrosine + 58 L-leucine + 58 L-lysine + 26 L-phenylalanine + 50 L-valine in the cytoplasm. r_YMR246W_subunit_degradation, no gene assigned.
- YMR250W_peptide -> YMR250W_folding in the cytoplasm. YMR250W folding into c, no gene assigned.
- YMR250W_folding -> YMR250W_misfolding in the cytoplasm. YMR250W Misfolding, no gene assigned.
- YMR250W_misfolding -> YMR250W_subunit in the cytoplasm. YMR250W Misfolding, no gene assigned.
- 760 H2O + 760 ATP + YMR250W_subunit -> 760 H+ + 760 phosphate + 44 L-glutamate + 15 L-methionine + 34 L-alanine + 22 L-glutamine + 760 ADP + 29 L-aspartate + 38 L-glycine + 23 L-arginine + 29 L-asparagine + 48 L-serine + 8 L-cysteine + 25 L-histidine + 30 L-isoleucine + 29 L-proline + 28 L-threonine + 9 L-tryptophan + 17 L-tyrosine + 60 L-leucine + 39 L-lysine + 26 L-phenylalanine + 33 L-valine in the cytoplasm. r_YMR250W_subunit_degradation, no gene assigned.
- YMR251W_peptide -> YMR251W_folding in the cytoplasm. YMR251W folding into c, no gene assigned.
- YMR251W_folding -> YMR251W_misfolding in the cytoplasm. YMR251W Misfolding, no gene assigned.
- YMR251W_misfolding -> YMR251W_subunit in the cytoplasm. YMR251W Misfolding, no gene assigned.
- 475 H2O + 475 ATP + YMR251W_subunit -> 475 H+ + 475 phosphate + 23 L-glutamate + 3 L-methionine + 23 L-alanine + 8 L-glutamine + 475 ADP + 25 L-aspartate + 20 L-glycine + 24 L-arginine + 20 L-asparagine + 19 L-serine + 5 L-cysteine + 11 L-histidine + 25 L-isoleucine + 20 L-proline + 23 L-threonine + 9 L-tryptophan + 20 L-tyrosine + 28 L-leucine + 24 L-lysine + 17 L-phenylalanine + 20 L-valine in the cytoplasm. r_YMR251W_subunit_degradation, no gene assigned.
- YMR261C_peptide -> YMR261C_folding in the cytoplasm. YMR261C folding into c, no gene assigned.
- YMR261C_folding -> YMR261C_misfolding in the cytoplasm. YMR261C Misfolding, no gene assigned.
- YMR261C_misfolding -> YMR261C_subunit in the cytoplasm. YMR261C Misfolding, no gene assigned.
- 1370 H2O + 1370 ATP + YMR261C_subunit -> 1370 H+ + 1370 phosphate + 71 L-glutamate + 21 L-methionine + 66 L-alanine + 40 L-glutamine + 1370 ADP + 57 L-aspartate + 40 L-glycine + 43 L-arginine + 68 L-asparagine + 122 L-serine + 13 L-cysteine + 29 L-histidine + 68 L-isoleucine + 46 L-proline + 45 L-threonine + 13 L-tryptophan + 36 L-tyrosine + 81 L-leucine + 67 L-lysine + 50 L-phenylalanine + 79 L-valine in the cytoplasm. r_YMR261C_subunit_degradation, no gene assigned.
- YMR271C_peptide -> YMR271C_folding in the cytoplasm. YMR271C folding into c, no gene assigned.
- YMR271C_folding -> YMR271C_misfolding in the cytoplasm. YMR271C Misfolding, no gene assigned.
- YMR271C_misfolding -> YMR271C_subunit in the cytoplasm. YMR271C Misfolding, no gene assigned.
- 295 H2O + 295 ATP + YMR271C_subunit -> 295 H+ + 295 phosphate + 15 L-glutamate + 4 L-methionine + 21 L-alanine + 11 L-glutamine + 295 ADP + 7 L-aspartate + 18 L-glycine + 10 L-arginine + 9 L-asparagine + 19 L-serine + 3 L-cysteine + 2 L-histidine + 20 L-isoleucine + 6 L-proline + 11 L-threonine + 8 L-tyrosine + 20 L-leucine + 15 L-lysine + 12 L-phenylalanine + 17 L-valine in the cytoplasm. r_YMR271C_subunit_degradation, no gene assigned.
- YMR272C_peptide -> YMR272C_translocate_1 in the cytoplasm. YMR272C_Post_translation_PSTA_sec_RAC_complex, no gene assigned.
- H2O + ATP + YMR272C_translocate_1 -> H+ + phosphate + ADP + YMR272C_translocate_2 in the cytoplasm. YMR272C_Post_translation_PSTA_sec_Ssa1_Ydj1_Snl1_complex, no gene assigned.
- YMR272C_translocate_2 -> YMR272C_translocate_3 in the cytoplasm. YMR272C_Post_translation_PSTA_sec_SEC61SEC63C_complex, no gene assigned.
- YMR278W_peptide -> YMR278W_folding in the cytoplasm. YMR278W folding into c, no gene assigned.
- YMR278W_folding -> YMR278W_misfolding in the cytoplasm. YMR278W Misfolding, no gene assigned.
- YMR278W_misfolding -> YMR278W_subunit in the cytoplasm. YMR278W Misfolding, no gene assigned.
- 808 H2O + 808 ATP + YMR278W_subunit -> 808 H+ + 808 phosphate + 43 L-glutamate + 18 L-methionine + 38 L-alanine + 22 L-glutamine + 808 ADP + 38 L-aspartate + 36 L-glycine + 21 L-arginine + 32 L-asparagine + 35 L-serine + 6 L-cysteine + 19 L-histidine + 35 L-isoleucine + 35 L-proline + 30 L-threonine + 10 L-tryptophan + 28 L-tyrosine + 50 L-leucine + 47 L-lysine + 35 L-phenylalanine + 45 L-valine in the cytoplasm. r_YMR278W_subunit_degradation, no gene assigned.
- YMR281W_peptide -> YMR281W_translocate_1 in the cytoplasm. YMR281W signal peptide recognition, no gene assigned.
- YMR281W_translocate_1 -> YMR281W_translocate_2 in the cytoplasm. YMR281W signal peptide recognition, no gene assigned.
- 2 H2O + 2 GTP + YMR281W_translocate_2 -> H+ + 2 phosphate + 2 GDP + YMR281W_translocate_3 in the cytoplasm. Biding of YMR281W-SRPC-SRC to the translocator SEC61C SRCPC and SRC dissociation, no gene assigned.
- 2 H2O + 2 GTP + YMR281W_translocate_2 -> H+ + 2 phosphate + 2 GDP + YMR281W_translocate_3 in the cytoplasm. Biding of YMR281W-SRPC-SRC to the translocator SEC61C alternative SRCPC and SRC dissociation, no gene assigned.
- YMR289W_peptide -> YMR289W_folding in the cytoplasm. YMR289W folding into c, no gene assigned.
- YMR289W_folding -> YMR289W_misfolding in the cytoplasm. YMR289W Misfolding, no gene assigned.
- YMR289W_misfolding -> YMR289W_subunit in the cytoplasm. YMR289W Misfolding, no gene assigned.
- 486 H2O + 486 ATP + YMR289W_subunit -> 486 H+ + 486 phosphate + 26 L-glutamate + 14 L-methionine + 14 L-alanine + 13 L-glutamine + 486 ADP + 24 L-aspartate + 22 L-glycine + 22 L-arginine + 21 L-asparagine + 29 L-serine + 8 L-cysteine + 5 L-histidine + 28 L-isoleucine + 12 L-proline + 23 L-threonine + 3 L-tryptophan + 15 L-tyrosine + 37 L-leucine + 22 L-lysine + 14 L-phenylalanine + 23 L-valine in the cytoplasm. r_YMR289W_subunit_degradation, no gene assigned.
- YMR296C_peptide -> YMR296C_translocate_1 in the cytoplasm. YMR296C_Post_translation_PSTA_sec_RAC_complex, no gene assigned.
- H2O + ATP + YMR296C_translocate_1 -> H+ + phosphate + ADP + YMR296C_translocate_2 in the cytoplasm. YMR296C_Post_translation_PSTA_sec_Ssa1_Ydj1_Snl1_complex, no gene assigned.
- YMR296C_translocate_2 -> YMR296C_translocate_3 in the cytoplasm. YMR296C_Post_translation_PSTA_sec_SEC61SEC63C_complex, no gene assigned.
- YMR298W_peptide -> YMR298W_translocate_1 in the cytoplasm. YMR298W signal peptide recognition, no gene assigned.
- YMR298W_translocate_1 -> YMR298W_translocate_2 in the cytoplasm. YMR298W signal peptide recognition, no gene assigned.
- 2 H2O + 2 GTP + YMR298W_translocate_2 -> H+ + 2 phosphate + 2 GDP + YMR298W_translocate_3 in the cytoplasm. Biding of YMR298W-SRPC-SRC to the translocator SEC61C SRCPC and SRC dissociation, no gene assigned.
- 2 H2O + 2 GTP + YMR298W_translocate_2 -> H+ + 2 phosphate + 2 GDP + YMR298W_translocate_3 in the cytoplasm. Biding of YMR298W-SRPC-SRC to the translocator SEC61C alternative SRCPC and SRC dissociation, no gene assigned.
- YMR300C_peptide -> YMR300C_folding in the cytoplasm. YMR300C folding into c, no gene assigned.
- YMR300C_folding -> YMR300C_misfolding in the cytoplasm. YMR300C Misfolding, no gene assigned.
- YMR300C_misfolding -> YMR300C_subunit in the cytoplasm. YMR300C Misfolding, no gene assigned.
- 663 H2O + 663 ATP + YMR300C_subunit -> 663 H+ + 663 phosphate + 36 L-glutamate + 11 L-methionine + 39 L-alanine + 12 L-glutamine + 663 ADP + 31 L-aspartate + 41 L-glycine + 31 L-arginine + 31 L-asparagine + 28 L-serine + 14 L-cysteine + 10 L-histidine + 32 L-isoleucine + 21 L-proline + 23 L-threonine + 25 L-tyrosine + 38 L-leucine + 29 L-lysine + 20 L-phenylalanine + 39 L-valine in the cytoplasm. r_YMR300C_subunit_degradation, no gene assigned.
- YMR303C_peptide -> YMR303C_folding in the cytoplasm. YMR303C folding into c, no gene assigned.
- YMR303C_folding -> YMR303C_misfolding in the cytoplasm. YMR303C Misfolding, no gene assigned.
- YMR303C_misfolding -> YMR303C_subunit in the cytoplasm. YMR303C Misfolding, no gene assigned.
- 452 H2O + 452 ATP + YMR303C_subunit -> 452 H+ + 452 phosphate + 21 L-glutamate + 6 L-methionine + 37 L-alanine + 6 L-glutamine + 452 ADP + 15 L-aspartate + 42 L-glycine + 8 L-arginine + 13 L-asparagine + 24 L-serine + 8 L-cysteine + 11 L-histidine + 22 L-isoleucine + 15 L-proline + 14 L-threonine + 5 L-tryptophan + 13 L-tyrosine + 25 L-leucine + 24 L-lysine + 8 L-phenylalanine + 32 L-valine in the cytoplasm. r_YMR303C_subunit_degradation, no gene assigned.
- YMR306W_peptide -> YMR306W_translocate_1 in the cytoplasm. YMR306W_Post_translation_PSTA_sec_RAC_complex, no gene assigned.
- H2O + ATP + YMR306W_translocate_1 -> H+ + phosphate + ADP + YMR306W_translocate_2 in the cytoplasm. YMR306W_Post_translation_PSTA_sec_Ssa1_Ydj1_Snl1_complex, no gene assigned.
- YMR306W_translocate_2 -> YMR306W_translocate_3 in the cytoplasm. YMR306W_Post_translation_PSTA_sec_SEC61SEC63C_complex, no gene assigned.
- 8 Glucose(3)Mannose(9)GlucoseNAc(2)-PP-dolichol + YMR306W -> 8 dolichyl phosphate + YMR306W_G3M9 in the endoplasmic reticulum. YMR306W_ERNG_NG_OSTC_complex ER N-glycosylation, no gene assigned.
- 8 H2O + YMR306W_G3M9 -> 8 D-glucose + YMR306W_G2M9 in the endoplasmic reticulum. YMR306W_ERNG_FLI_NG_Cwh41p_complex ER Glycan trimming I, no gene assigned.
- 8 H2O + YMR306W_G2M9 -> 8 D-glucose + YMR306W_G1M9 in the endoplasmic reticulum. YMR306W_ERNG_FLII_NG_Rot2p_complex ER Glycan trimming II, no gene assigned.
- 8 H2O + YMR306W_G1M9 -> 8 D-glucose + YMR306W_M9 in the endoplasmic reticulum. YMR306W_ERNG_FLIII_NG_Rot2p_complex ER Glycan trimming III, no gene assigned.
- 8 H2O + YMR306W_M9 -> 8 D-mannose + YMR306W_M8 in the endoplasmic reticulum. YMR306W_ERNG_FLIV_NG_Mns1p_complex ER demanosylation I, no gene assigned.
- H2O + GTP + YMR306W_M8 -> H+ + phosphate + GDP + YMR306W_M8_COP_coated in the endoplasmic reticulum. YMR306W_M8_COPII_TransM_ERGL1B_sec_Sec12p_Sar1p_Sec23p_Sec24p_Bet1p_Bos1p_complex Pre budding complex forming for soluble proteins, no gene assigned.
- 45 H2O + 45 ATP + YMR306W_M9 -> 45 H+ + 45 phosphate + 45 ADP + YMR306W_M9_misf in the endoplasmic reticulum. YMR306W M9 ERAD misfold sec Kar2p complex, no gene assigned.
- YMR306W_M9_misf -> YMR306W_M9_misf_G1 in the endoplasmic reticulum. YMR306W M9 ERAD2B, no gene assigned.
- 8 H2O + YMR306W_M9_misf_G1 -> 8 D-mannose + YMR306W_M9_misf_G2 in the endoplasmic reticulum. YMR306W_M9_ER demanosylation_s_ERAD3A_sec_Mns1p_complex, no gene assigned.
- 8 H2O + YMR306W_M9_misf_G2 -> 8 D-mannose + YMR306W_M9_misf_G3 in the endoplasmic reticulum. YMR306W_M9_ERNG_FL_NG_Htm1p_Pdi1P complex ER demanosylation, no gene assigned.
- YMR306W_M9_misf_G3 -> YMR306W_M9_misf_G4 in the endoplasmic reticulum. YMR306W M9 GPImisfoldII, no gene assigned.
- YMR306W_M9_misf_G4 -> YMR306W_M9_misf_G5 in the endoplasmic reticulum. YMR306W_M9_Survaliancecplx formation of misfoled protein_Yos9p_Hrd3p_Hrd1p_Usa1p_Der1p, no gene assigned.
- YMR306W_M9_misf -> YMR306W_M9_misf2 in the endoplasmic reticulum. YMR306W M9 cycle accumulation, no gene assigned.
- 450 H2O + 450 ATP + YMR306W_M9_misf2 -> 450 H+ + 450 phosphate + 450 ADP + YMR306W_M9_misfolding_acc in the endoplasmic reticulum. YMR306W M9 cycle accumulation sec acc kar2p complex, no gene assigned.
- YMR318C_peptide -> YMR318C_folding in the cytoplasm. YMR318C folding into c, no gene assigned.
- YMR318C_folding -> YMR318C_misfolding in the cytoplasm. YMR318C Misfolding, no gene assigned.
- YMR318C_misfolding -> YMR318C_subunit in the cytoplasm. YMR318C Misfolding, no gene assigned.
- 468 H2O + 468 ATP + YMR318C_subunit -> 468 H+ + 468 phosphate + 25 L-glutamate + 12 L-methionine + 19 L-alanine + 7 L-glutamine + 468 ADP + 20 L-aspartate + 38 L-glycine + 11 L-arginine + 10 L-asparagine + 26 L-serine + 10 L-cysteine + 11 L-histidine + 24 L-isoleucine + 18 L-proline + 12 L-threonine + 4 L-tryptophan + 17 L-tyrosine + 24 L-leucine + 30 L-lysine + 11 L-phenylalanine + 32 L-valine in the cytoplasm. r_YMR318C_subunit_degradation, no gene assigned.
- YMR319C_peptide -> YMR319C_translocate_1 in the cytoplasm. YMR319C_Post_translation_PSTA_sec_RAC_complex, no gene assigned.
- H2O + ATP + YMR319C_translocate_1 -> H+ + phosphate + ADP + YMR319C_translocate_2 in the cytoplasm. YMR319C_Post_translation_PSTA_sec_Ssa1_Ydj1_Snl1_complex, no gene assigned.
- YMR319C_translocate_2 -> YMR319C_translocate_3 in the cytoplasm. YMR319C_Post_translation_PSTA_sec_SEC61SEC63C_complex, no gene assigned.
- YMR322C_peptide -> YMR322C_folding in the cytoplasm. YMR322C folding into c, no gene assigned.
- YMR322C_folding -> YMR322C_misfolding in the cytoplasm. YMR322C Misfolding, no gene assigned.
- YMR322C_misfolding -> YMR322C_subunit in the cytoplasm. YMR322C Misfolding, no gene assigned.
- 308 H2O + 308 ATP + YMR322C_subunit -> 308 H+ + 308 phosphate + 12 L-glutamate + 3 L-methionine + 23 L-alanine + L-glutamine + 308 ADP + 15 L-aspartate + 21 L-glycine + 9 L-arginine + 12 L-asparagine + 15 L-serine + L-cysteine + 6 L-histidine + 19 L-isoleucine + 9 L-proline + 16 L-threonine + 2 L-tryptophan + 10 L-tyrosine + 18 L-leucine + 19 L-lysine + 15 L-phenylalanine + 12 L-valine in the cytoplasm. r_YMR322C_subunit_degradation, no gene assigned.
- YMR323W_peptide -> YMR323W_folding in the cytoplasm. YMR323W folding into c, no gene assigned.
- YMR323W_folding -> YMR323W_misfolding in the cytoplasm. YMR323W Misfolding, no gene assigned.
- YMR323W_misfolding -> YMR323W_subunit in the cytoplasm. YMR323W Misfolding, no gene assigned.
- 568 H2O + 568 ATP + YMR323W_subunit -> 568 H+ + 568 phosphate + 30 L-glutamate + 9 L-methionine + 46 L-alanine + 11 L-glutamine + 568 ADP + 27 L-aspartate + 38 L-glycine + 17 L-arginine + 21 L-asparagine + 32 L-serine + 7 L-cysteine + 10 L-histidine + 33 L-isoleucine + 16 L-proline + 19 L-threonine + 5 L-tryptophan + 14 L-tyrosine + 37 L-leucine + 26 L-lysine + 12 L-phenylalanine + 28 L-valine in the cytoplasm. r_YMR323W_subunit_degradation, no gene assigned.
- YNL009W_peptide -> YNL009W_folding in the cytoplasm. YNL009W folding into c, no gene assigned.
- YNL009W_folding -> YNL009W_misfolding in the cytoplasm. YNL009W Misfolding, no gene assigned.
- YNL009W_misfolding -> YNL009W_subunit in the cytoplasm. YNL009W Misfolding, no gene assigned.
- 546 H2O + 546 ATP + YNL009W_subunit -> 546 H+ + 546 phosphate + 24 L-glutamate + 16 L-methionine + 24 L-alanine + 15 L-glutamine + 546 ADP + 31 L-aspartate + 27 L-glycine + 19 L-arginine + 18 L-asparagine + 22 L-serine + 2 L-cysteine + 7 L-histidine + 36 L-isoleucine + 12 L-proline + 29 L-threonine + 4 L-tryptophan + 12 L-tyrosine + 35 L-leucine + 47 L-lysine + 21 L-phenylalanine + 20 L-valine in the cytoplasm. r_YNL009W_subunit_degradation, no gene assigned.
- YNL029C_peptide -> YNL029C_translocate_1 in the cytoplasm. YNL029C signal peptide recognition, no gene assigned.
- YNL029C_translocate_1 -> YNL029C_translocate_2 in the cytoplasm. YNL029C signal peptide recognition, no gene assigned.
- 2 H2O + 2 GTP + YNL029C_translocate_2 -> H+ + 2 phosphate + 2 GDP + YNL029C_translocate_3 in the cytoplasm. Biding of YNL029C-SRPC-SRC to the translocator SEC61C SRCPC and SRC dissociation, no gene assigned.
- 2 H2O + 2 GTP + YNL029C_translocate_2 -> H+ + 2 phosphate + 2 GDP + YNL029C_translocate_3 in the cytoplasm. Biding of YNL029C-SRPC-SRC to the translocator SEC61C alternative SRCPC and SRC dissociation, no gene assigned.
- Glucose(3)Mannose(9)GlucoseNAc(2)-PP-dolichol + YNL029C -> dolichyl phosphate + YNL029C_G3M9 in the endoplasmic reticulum. YNL029C_ERNG_NG_OSTC_complex ER N-glycosylation, no gene assigned.
- H2O + YNL029C_G3M9 -> D-glucose + YNL029C_G2M9 in the endoplasmic reticulum. YNL029C_ERNG_FLI_NG_Cwh41p_complex ER Glycan trimming I, no gene assigned.
- H2O + YNL029C_G2M9 -> D-glucose + YNL029C_G1M9 in the endoplasmic reticulum. YNL029C_ERNG_FLII_NG_Rot2p_complex ER Glycan trimming II, no gene assigned.
- H2O + YNL029C_G1M9 -> D-glucose + YNL029C_M9 in the endoplasmic reticulum. YNL029C_ERNG_FLIII_NG_Rot2p_complex ER Glycan trimming III, no gene assigned.
- H2O + YNL029C_M9 -> D-mannose + YNL029C_M8 in the endoplasmic reticulum. YNL029C_ERNG_FLIV_NG_Mns1p_complex ER demanosylation I, no gene assigned.
- H2O + GTP + YNL029C_M8 -> H+ + phosphate + GDP + YNL029C_M8_COP_coated in the endoplasmic reticulum. YNL029C_M8_COPII_TransM_ERGL1B_sec_Sec12p_Sar1p_Sec23p_Sec24p_Bet1p_Bos1p_complex Pre budding complex forming for soluble proteins, no gene assigned.
- 13 H2O + 13 ATP + YNL029C_M9 -> 13 H+ + 13 phosphate + 13 ADP + YNL029C_M9_misf in the endoplasmic reticulum. YNL029C M9 ERAD misfold sec Kar2p complex, no gene assigned.
- YNL029C_M9_misf -> YNL029C_M9_misf_G1 in the endoplasmic reticulum. YNL029C M9 ERAD2B, no gene assigned.
- H2O + YNL029C_M9_misf_G1 -> D-mannose + YNL029C_M9_misf_G2 in the endoplasmic reticulum. YNL029C_M9_ER demanosylation_s_ERAD3A_sec_Mns1p_complex, no gene assigned.
- H2O + YNL029C_M9_misf_G2 -> D-mannose + YNL029C_M9_misf_G3 in the endoplasmic reticulum. YNL029C_M9_ERNG_FL_NG_Htm1p_Pdi1P complex ER demanosylation, no gene assigned.
- YNL029C_M9_misf_G3 -> YNL029C_M9_misf_G4 in the endoplasmic reticulum. YNL029C M9 GPImisfoldII, no gene assigned.
- YNL029C_M9_misf_G4 -> YNL029C_M9_misf_G5 in the endoplasmic reticulum. YNL029C M9 sec Cue1p Ubc6p Ubc7p Hrd1p Hrd3p Der1p complex, no gene assigned.
- YNL029C_M9_misf_G4 -> YNL029C_M9_misf_G5 in the endoplasmic reticulum. YNL029C M9 ERADM2 sec Cue1p Ubc6p Ubc7p Doa10p complex, no gene assigned.
- YNL029C_M9_misf -> YNL029C_M9_misf2 in the endoplasmic reticulum. YNL029C M9 cycle accumulation, no gene assigned.
- 130 H2O + 130 ATP + YNL029C_M9_misf2 -> 130 H+ + 130 phosphate + 130 ADP + YNL029C_M9_misfolding_acc in the endoplasmic reticulum. YNL029C M9 cycle accumulation sec acc kar2p complex, no gene assigned.
- YNL036W_peptide -> YNL036W_folding in the cytoplasm. YNL036W folding into c, no gene assigned.
- YNL036W_folding -> YNL036W_misfolding in the cytoplasm. YNL036W Misfolding, no gene assigned.
- YNL036W_misfolding -> YNL036W_subunit in the cytoplasm. YNL036W Misfolding, no gene assigned.
- 287 H2O + 287 ATP + YNL036W_subunit -> 287 H+ + 287 phosphate + 12 L-glutamate + 4 L-methionine + 11 L-alanine + 12 L-glutamine + 287 ADP + 9 L-aspartate + 10 L-glycine + 5 L-arginine + 19 L-asparagine + 16 L-serine + 9 L-cysteine + 10 L-histidine + 14 L-isoleucine + 7 L-proline + 18 L-threonine + 2 L-tryptophan + 8 L-tyrosine + 23 L-leucine + 14 L-lysine + 6 L-phenylalanine + 13 L-valine in the cytoplasm. r_YNL036W_subunit_degradation, no gene assigned.
- YNL038W_peptide -> YNL038W_translocate_1 in the cytoplasm. YNL038W_Post_translation_PSTB_sec_Sgt2_Get4_Get5_complex, no gene assigned.
- H2O + ATP + YNL038W_translocate_1 -> H+ + phosphate + ADP + YNL038W_translocate_2 in the cytoplasm. YNL038W_Post_translation_PSTB_sec_Get3_complex, no gene assigned.
- YNL045W_peptide -> YNL045W_folding in the cytoplasm. YNL045W folding into c, no gene assigned.
- YNL045W_folding -> YNL045W_misfolding in the cytoplasm. YNL045W Misfolding, no gene assigned.
- YNL045W_misfolding -> YNL045W_subunit in the cytoplasm. YNL045W Misfolding, no gene assigned.
- 872 H2O + 872 ATP + YNL045W_subunit -> 872 H+ + 872 phosphate + 39 L-glutamate + 10 L-methionine + 35 L-alanine + 25 L-glutamine + 872 ADP + 46 L-aspartate + 28 L-glycine + 29 L-arginine + 33 L-asparagine + 53 L-serine + 6 L-cysteine + 21 L-histidine + 42 L-isoleucine + 34 L-proline + 42 L-threonine + 13 L-tryptophan + 23 L-tyrosine + 66 L-leucine + 46 L-lysine + 47 L-phenylalanine + 34 L-valine in the cytoplasm. r_YNL045W_subunit_degradation, no gene assigned.
- YNL048W_peptide -> YNL048W_translocate_1 in the cytoplasm. YNL048W signal peptide recognition, no gene assigned.
- YNL048W_translocate_1 -> YNL048W_translocate_2 in the cytoplasm. YNL048W signal peptide recognition, no gene assigned.
- 2 H2O + 2 GTP + YNL048W_translocate_2 -> H+ + 2 phosphate + 2 GDP + YNL048W_translocate_3 in the cytoplasm. Biding of YNL048W-SRPC-SRC to the translocator SEC61C SRCPC and SRC dissociation, no gene assigned.
- 2 H2O + 2 GTP + YNL048W_translocate_2 -> H+ + 2 phosphate + 2 GDP + YNL048W_translocate_3 in the cytoplasm. Biding of YNL048W-SRPC-SRC to the translocator SEC61C alternative SRCPC and SRC dissociation, no gene assigned.
- 4 Glucose(3)Mannose(9)GlucoseNAc(2)-PP-dolichol + YNL048W -> 4 dolichyl phosphate + YNL048W_G3M9 in the endoplasmic reticulum. YNL048W_ERNG_NG_OSTC_complex ER N-glycosylation, no gene assigned.
- 4 H2O + YNL048W_G3M9 -> 4 D-glucose + YNL048W_G2M9 in the endoplasmic reticulum. YNL048W_ERNG_FLI_NG_Cwh41p_complex ER Glycan trimming I, no gene assigned.
- 4 H2O + YNL048W_G2M9 -> 4 D-glucose + YNL048W_G1M9 in the endoplasmic reticulum. YNL048W_ERNG_FLII_NG_Rot2p_complex ER Glycan trimming II, no gene assigned.
- 4 H2O + YNL048W_G1M9 -> 4 D-glucose + YNL048W_M9 in the endoplasmic reticulum. YNL048W_ERNG_FLIII_NG_Rot2p_complex ER Glycan trimming III, no gene assigned.
- 4 H2O + YNL048W_M9 -> 4 D-mannose + YNL048W_M8 in the endoplasmic reticulum. YNL048W_ERNG_FLIV_NG_Mns1p_complex ER demanosylation I, no gene assigned.
- H2O + GTP + YNL048W_M8 -> H+ + phosphate + GDP + YNL048W_M8_COP_coated in the endoplasmic reticulum. YNL048W_M8_COPII_TransM_ERGL1B_sec_Sec12p_Sar1p_Sec23p_Sec24p_Bet1p_Bos1p_complex Pre budding complex forming for soluble proteins, no gene assigned.
- 14 H2O + 14 ATP + YNL048W_M9 -> 14 H+ + 14 phosphate + 14 ADP + YNL048W_M9_misf in the endoplasmic reticulum. YNL048W M9 ERAD misfold sec Kar2p complex, no gene assigned.
- YNL048W_M9_misf -> YNL048W_M9_misf_G1 in the endoplasmic reticulum. YNL048W M9 ERAD2B, no gene assigned.
- 4 H2O + YNL048W_M9_misf_G1 -> 4 D-mannose + YNL048W_M9_misf_G2 in the endoplasmic reticulum. YNL048W_M9_ER demanosylation_s_ERAD3A_sec_Mns1p_complex, no gene assigned.
- 4 H2O + YNL048W_M9_misf_G2 -> 4 D-mannose + YNL048W_M9_misf_G3 in the endoplasmic reticulum. YNL048W_M9_ERNG_FL_NG_Htm1p_Pdi1P complex ER demanosylation, no gene assigned.
- YNL048W_M9_misf_G3 -> YNL048W_M9_misf_G4 in the endoplasmic reticulum. YNL048W M9 GPImisfoldII, no gene assigned.
- YNL048W_M9_misf_G4 -> YNL048W_M9_misf_G5 in the endoplasmic reticulum. YNL048W M9 sec Cue1p Ubc6p Ubc7p Hrd1p Hrd3p Der1p complex, no gene assigned.
- YNL048W_M9_misf_G4 -> YNL048W_M9_misf_G5 in the endoplasmic reticulum. YNL048W M9 ERADM2 sec Cue1p Ubc6p Ubc7p Doa10p complex, no gene assigned.
- YNL048W_M9_misf -> YNL048W_M9_misf2 in the endoplasmic reticulum. YNL048W M9 cycle accumulation, no gene assigned.
- 140 H2O + 140 ATP + YNL048W_M9_misf2 -> 140 H+ + 140 phosphate + 140 ADP + YNL048W_M9_misfolding_acc in the endoplasmic reticulum. YNL048W M9 cycle accumulation sec acc kar2p complex, no gene assigned.
- YNL065W_peptide -> YNL065W_translocate_1 in the cytoplasm. YNL065W_Post_translation_PSTA_sec_RAC_complex, no gene assigned.
- H2O + ATP + YNL065W_translocate_1 -> H+ + phosphate + ADP + YNL065W_translocate_2 in the cytoplasm. YNL065W_Post_translation_PSTA_sec_Ssa1_Ydj1_Snl1_complex, no gene assigned.
- YNL065W_translocate_2 -> YNL065W_translocate_3 in the cytoplasm. YNL065W_Post_translation_PSTA_sec_SEC61SEC63C_complex, no gene assigned.
- YNL092W_peptide -> YNL092W_folding in the cytoplasm. YNL092W folding into c, no gene assigned.
- YNL092W_folding -> YNL092W_misfolding in the cytoplasm. YNL092W Misfolding, no gene assigned.
- YNL092W_misfolding -> YNL092W_subunit in the cytoplasm. YNL092W Misfolding, no gene assigned.
- 520 H2O + 520 ATP + YNL092W_subunit -> 520 H+ + 520 phosphate + 26 L-glutamate + 13 L-methionine + 20 L-alanine + 12 L-glutamine + 520 ADP + 21 L-aspartate + 26 L-glycine + 17 L-arginine + 26 L-asparagine + 36 L-serine + 11 L-cysteine + 9 L-histidine + 31 L-isoleucine + 17 L-proline + 15 L-threonine + 6 L-tryptophan + 22 L-tyrosine + 36 L-leucine + 22 L-lysine + 17 L-phenylalanine + 18 L-valine in the cytoplasm. r_YNL092W_subunit_degradation, no gene assigned.
- YNL101W_peptide -> YNL101W_translocate_1 in the cytoplasm. YNL101W_Post_translation_PSTA_sec_RAC_complex, no gene assigned.
- H2O + ATP + YNL101W_translocate_1 -> H+ + phosphate + ADP + YNL101W_translocate_2 in the cytoplasm. YNL101W_Post_translation_PSTA_sec_Ssa1_Ydj1_Snl1_complex, no gene assigned.
- YNL101W_translocate_2 -> YNL101W_translocate_3 in the cytoplasm. YNL101W_Post_translation_PSTA_sec_SEC61SEC63C_complex, no gene assigned.
- YNL104C_peptide -> YNL104C_folding in the cytoplasm. YNL104C folding into c, no gene assigned.
- YNL104C_folding -> YNL104C_misfolding in the cytoplasm. YNL104C Misfolding, no gene assigned.
- YNL104C_misfolding -> YNL104C_subunit in the cytoplasm. YNL104C Misfolding, no gene assigned.
- 804 H2O + 804 ATP + YNL104C_subunit -> 804 H+ + 804 phosphate + 44 L-glutamate + 10 L-methionine + 56 L-alanine + 22 L-glutamine + 804 ADP + 37 L-aspartate + 38 L-glycine + 33 L-arginine + 34 L-asparagine + 55 L-serine + 9 L-cysteine + 12 L-histidine + 35 L-isoleucine + 27 L-proline + 30 L-threonine + 7 L-tryptophan + 20 L-tyrosine + 41 L-leucine + 37 L-lysine + 23 L-phenylalanine + 50 L-valine in the cytoplasm. r_YNL104C_subunit_degradation, no gene assigned.
- YNL106C_peptide -> YNL106C_folding in the cytoplasm. YNL106C folding into c, no gene assigned.
- YNL106C_folding -> YNL106C_misfolding in the cytoplasm. YNL106C Misfolding, no gene assigned.
- YNL106C_misfolding -> YNL106C_subunit in the cytoplasm. YNL106C Misfolding, no gene assigned.
- 1537 H2O + 1537 ATP + YNL106C_subunit -> 1537 H+ + 1537 phosphate + 71 L-glutamate + 14 L-methionine + 57 L-alanine + 41 L-glutamine + 1537 ADP + 69 L-aspartate + 59 L-glycine + 63 L-arginine + 63 L-asparagine + 123 L-serine + 14 L-cysteine + 25 L-histidine + 76 L-isoleucine + 70 L-proline + 75 L-threonine + 9 L-tryptophan + 40 L-tyrosine + 105 L-leucine + 91 L-lysine + 56 L-phenylalanine + 63 L-valine in the cytoplasm. r_YNL106C_subunit_degradation, no gene assigned.
- YNL117W_peptide -> YNL117W_folding in the cytoplasm. YNL117W folding into c, no gene assigned.
- YNL117W_folding -> YNL117W_misfolding in the cytoplasm. YNL117W Misfolding, no gene assigned.
- YNL117W_misfolding -> YNL117W_subunit in the cytoplasm. YNL117W Misfolding, no gene assigned.
- 720 H2O + 720 ATP + YNL117W_subunit -> 720 H+ + 720 phosphate + 33 L-glutamate + 16 L-methionine + 36 L-alanine + 18 L-glutamine + 720 ADP + 31 L-aspartate + 30 L-glycine + 26 L-arginine + 39 L-asparagine + 23 L-serine + 6 L-cysteine + 14 L-histidine + 39 L-isoleucine + 33 L-proline + 37 L-threonine + 8 L-tryptophan + 19 L-tyrosine + 55 L-leucine + 36 L-lysine + 21 L-phenylalanine + 35 L-valine in the cytoplasm. r_YNL117W_subunit_degradation, no gene assigned.
- YNL141W_peptide -> YNL141W_folding in the cytoplasm. YNL141W folding into c, no gene assigned.
- YNL141W_folding -> YNL141W_misfolding in the cytoplasm. YNL141W Misfolding, no gene assigned.
- YNL141W_misfolding -> YNL141W_subunit in the cytoplasm. YNL141W Misfolding, no gene assigned.
- 451 H2O + 451 ATP + YNL141W_subunit -> 451 H+ + 451 phosphate + 27 L-glutamate + 4 L-methionine + 18 L-alanine + 14 L-glutamine + 451 ADP + 28 L-aspartate + 18 L-glycine + 12 L-arginine + 9 L-asparagine + 23 L-serine + 7 L-cysteine + 13 L-histidine + 18 L-isoleucine + 17 L-proline + 16 L-threonine + 4 L-tryptophan + 12 L-tyrosine + 41 L-leucine + 26 L-lysine + 20 L-phenylalanine + 21 L-valine in the cytoplasm. r_YNL141W_subunit_degradation, no gene assigned.
- YNL142W_peptide -> YNL142W_translocate_1 in the cytoplasm. YNL142W signal peptide recognition, no gene assigned.
- YNL142W_translocate_1 -> YNL142W_translocate_2 in the cytoplasm. YNL142W signal peptide recognition, no gene assigned.
- 2 H2O + 2 GTP + YNL142W_translocate_2 -> H+ + 2 phosphate + 2 GDP + YNL142W_translocate_3 in the cytoplasm. Biding of YNL142W-SRPC-SRC to the translocator SEC61C SRCPC and SRC dissociation, no gene assigned.
- 2 H2O + 2 GTP + YNL142W_translocate_2 -> H+ + 2 phosphate + 2 GDP + YNL142W_translocate_3 in the cytoplasm. Biding of YNL142W-SRPC-SRC to the translocator SEC61C alternative SRCPC and SRC dissociation, no gene assigned.
- Glucose(3)Mannose(9)GlucoseNAc(2)-PP-dolichol + YNL142W -> dolichyl phosphate + YNL142W_G3M9 in the endoplasmic reticulum. YNL142W_ERNG_NG_OSTC_complex ER N-glycosylation, no gene assigned.
- H2O + YNL142W_G3M9 -> D-glucose + YNL142W_G2M9 in the endoplasmic reticulum. YNL142W_ERNG_FLI_NG_Cwh41p_complex ER Glycan trimming I, no gene assigned.
- H2O + YNL142W_G2M9 -> D-glucose + YNL142W_G1M9 in the endoplasmic reticulum. YNL142W_ERNG_FLII_NG_Rot2p_complex ER Glycan trimming II, no gene assigned.
- H2O + YNL142W_G1M9 -> D-glucose + YNL142W_M9 in the endoplasmic reticulum. YNL142W_ERNG_FLIII_NG_Rot2p_complex ER Glycan trimming III, no gene assigned.
- H2O + YNL142W_M9 -> D-mannose + YNL142W_M8 in the endoplasmic reticulum. YNL142W_ERNG_FLIV_NG_Mns1p_complex ER demanosylation I, no gene assigned.
- H2O + GTP + YNL142W_M8 -> H+ + phosphate + GDP + YNL142W_M8_COP_coated in the endoplasmic reticulum. YNL142W_M8_COPII_TransM_ERGL1B_sec_Sec12p_Sar1p_Sec23p_Sec24p_Bet1p_Bos1p_complex Pre budding complex forming for soluble proteins, no gene assigned.
- 13 H2O + 13 ATP + YNL142W_M9 -> 13 H+ + 13 phosphate + 13 ADP + YNL142W_M9_misf in the endoplasmic reticulum. YNL142W M9 ERAD misfold sec Kar2p complex, no gene assigned.
- YNL142W_M9_misf -> YNL142W_M9_misf_G1 in the endoplasmic reticulum. YNL142W M9 ERAD2B, no gene assigned.
- H2O + YNL142W_M9_misf_G1 -> D-mannose + YNL142W_M9_misf_G2 in the endoplasmic reticulum. YNL142W_M9_ER demanosylation_s_ERAD3A_sec_Mns1p_complex, no gene assigned.
- H2O + YNL142W_M9_misf_G2 -> D-mannose + YNL142W_M9_misf_G3 in the endoplasmic reticulum. YNL142W_M9_ERNG_FL_NG_Htm1p_Pdi1P complex ER demanosylation, no gene assigned.
- YNL142W_M9_misf_G3 -> YNL142W_M9_misf_G4 in the endoplasmic reticulum. YNL142W M9 GPImisfoldII, no gene assigned.
- YNL142W_M9_misf_G4 -> YNL142W_M9_misf_G5 in the endoplasmic reticulum. YNL142W_M9_Survaliancecplx formation of misfoled protein_Yos9p_Hrd3p_Hrd1p_Usa1p_Der1p, no gene assigned.
- YNL142W_M9_misf -> YNL142W_M9_misf2 in the endoplasmic reticulum. YNL142W M9 cycle accumulation, no gene assigned.
- 130 H2O + 130 ATP + YNL142W_M9_misf2 -> 130 H+ + 130 phosphate + 130 ADP + YNL142W_M9_misfolding_acc in the endoplasmic reticulum. YNL142W M9 cycle accumulation sec acc kar2p complex, no gene assigned.
- YNL191W_peptide -> YNL191W_folding in the cytoplasm. YNL191W folding into c, no gene assigned.
- YNL191W_folding -> YNL191W_misfolding in the cytoplasm. YNL191W Misfolding, no gene assigned.
- YNL191W_misfolding -> YNL191W_subunit in the cytoplasm. YNL191W Misfolding, no gene assigned.
- 464 H2O + 464 ATP + YNL191W_subunit -> 464 H+ + 464 phosphate + 21 L-glutamate + 7 L-methionine + 24 L-alanine + 8 L-glutamine + 464 ADP + 23 L-aspartate + 20 L-glycine + 22 L-arginine + 16 L-asparagine + 28 L-serine + 6 L-cysteine + 11 L-histidine + 20 L-isoleucine + 19 L-proline + 25 L-threonine + 3 L-tryptophan + 12 L-tyrosine + 37 L-leucine + 21 L-lysine + 17 L-phenylalanine + 18 L-valine in the cytoplasm. r_YNL191W_subunit_degradation, no gene assigned.
- YNL192W_peptide -> YNL192W_translocate_1 in the cytoplasm. YNL192W_Post_translation_PSTA_sec_RAC_complex, no gene assigned.
- H2O + ATP + YNL192W_translocate_1 -> H+ + phosphate + ADP + YNL192W_translocate_2 in the cytoplasm. YNL192W_Post_translation_PSTA_sec_Ssa1_Ydj1_Snl1_complex, no gene assigned.
- YNL192W_translocate_2 -> YNL192W_translocate_3 in the cytoplasm. YNL192W_Post_translation_PSTA_sec_SEC61SEC63C_complex, no gene assigned.
- YNL219C_peptide -> YNL219C_translocate_1 in the cytoplasm. YNL219C signal peptide recognition, no gene assigned.
- YNL219C_translocate_1 -> YNL219C_translocate_2 in the cytoplasm. YNL219C signal peptide recognition, no gene assigned.
- 2 H2O + 2 GTP + YNL219C_translocate_2 -> H+ + 2 phosphate + 2 GDP + YNL219C_translocate_3 in the cytoplasm. Biding of YNL219C-SRPC-SRC to the translocator SEC61C SRCPC and SRC dissociation, no gene assigned.
- 2 H2O + 2 GTP + YNL219C_translocate_2 -> H+ + 2 phosphate + 2 GDP + YNL219C_translocate_3 in the cytoplasm. Biding of YNL219C-SRPC-SRC to the translocator SEC61C alternative SRCPC and SRC dissociation, no gene assigned.
- YNL220W_peptide -> YNL220W_folding in the cytoplasm. YNL220W folding into c, no gene assigned.
- YNL220W_folding -> YNL220W_misfolding in the cytoplasm. YNL220W Misfolding, no gene assigned.
- YNL220W_misfolding -> YNL220W_subunit in the cytoplasm. YNL220W Misfolding, no gene assigned.